One subsystem of Generated by homology with MetaCyc database (JunGeng/Microbiota-D3), a genome-scale metabolic model of Acidaminococcus intestini: 4 reactions and 4 genes.

1. glyceraldehyde-3-phosphate dehydrogenase;NAD-dependent glyceraldehyde-3-phosphate dehydrogenase;NAD+-dependent glyceraldehyde-3-phosphate dehydrogenase;glyceraldehyde 3-phosphate dehydrogenase, EC 1.2.1.12
   D-glyceraldehyde 3-phosphate + NAD+ + phosphate <=> 3-phospho-D-glyceroyl-phosphate + NADH + H+  (system)
   Genes: gap

2. phosphoglycerate kinase;3-phosphoglycerate kinase, EC 2.7.2.3
   ATP + 3-phospho-D-glycerate <=> ADP + 3-phospho-D-glyceroyl-phosphate  (system)
   Genes: tpiA

3. fructose-1,6-bisphosphatase;fructose 1,6-bisphosphatase;fructose-1,6-biphosphate phosphatase, EC 3.1.3.11
   beta-D-fructose 1,6-bisphosphate + H2O => beta-D-fructofuranose 6-phosphate + phosphate  (system)
   Genes: glpX

4. phosphohexose isomerase;phosphoglucose isomerase;glucose-6-phosphate isomerase;Glucose-6-phosphate isomerase;glucose 6-phosphate isomerase, EC 5.3.1.9
   D-glucose-6-phosphate <=> beta-D-fructofuranose 6-phosphate  (system)
   Genes: NQ562_RS08985

Subsystem: sucrose biosynthesis I (from photosynthesis)